One subsystem of CfelisWinnie (maureencarey/paradigm), a genome-scale metabolic model of an organism or community that the file does not name: 4 reactions and 1 gene.
The model file names no subsystems; reactions are grouped by the subsystem or pathway that their identifiers have in BiGG, VMH, KEGG or MetaCyc, so a group may be only a fragment of its pathway.

1. Phosphoglycerate dehydrogenase, EC 1.1.1.95
   3-Phospho-D-glycerate + NAD+ → 3-Phosphohydroxypyruvate + H+ + NADH  (cytosol)

2. Phosphoserine transaminase, EC 2.6.1.52
   3-Phosphohydroxypyruvate + L-Glutamate → 2-Oxoglutarate + O-Phospho-L-serine  (cytosol)

3. Phosphoserine phosphatase (L-serine), EC 3.1.3.3
   H2O + O-Phospho-L-serine → Phosphate + L-Serine  (cytosol)

4. Glycine hydroxymethyltransferase, reversible, EC 2.1.2.1
   L-Serine + 5,6,7,8-Tetrahydrofolate → Glycine + H2O + 5,10-Methylenetetrahydrofolate  (cytosol)
   Genes: CF002465.mRNA-p1

Subsystem: Glycine and Serine Metabolism